Pathway: Fluorobenzoate degradation - Rhodococcus sp. P1Y
KEGG pathway rhop00364
Organism: Rhodococcus sp. P1Y (Prokaryotes > Bacteria > Actinomycetota > Rhodococcus)
Projected from a reference pathway through KEGG orthologs, so not all of it need apply to this organism.
Class: Metabolism > Xenobiotics biodegradation and metabolism

Reactions:
- 2-Fluorobenzoate => 2-Fluorocyclohexadiene-cis,cis-1,2-diol-1-carboxylate. 2-Fluorobenzoate + NADH + H+ + Oxygen <=> 2-Fluorocyclohexadiene-cis,cis-1,2-diol-1-carboxylate + NAD+ (R08100, EC 1.14.12.10). Catalysed by benzoate/toluate 1,2-dioxygenase subunit alpha: benA (D8W71_17905); benzoate/toluate 1,2-dioxygenase subunit beta: benB (D8W71_17900).
- 2-Fluorobenzoate => 6-Fluorocyclohexadiene-cis,cis-1,2-diol-1-carboxylate. 2-Fluorobenzoate + NADH + H+ + Oxygen <=> 6-Fluorocyclohexadiene-cis,cis-1,2-diol-1-carboxylate + NAD+ (R08101, EC 1.14.12.10). Catalysed by benzoate/toluate 1,2-dioxygenase subunit alpha: benA; benzoate/toluate 1,2-dioxygenase subunit beta: benB.
- 3-Fluorocatechol => 2-Fluoro-cis,cis-muconate. 3-Fluorocatechol + Oxygen <=> 2-Fluoro-cis,cis-muconate (R08114, EC 1.13.11.1). Catalysed by catechol 1,2-dioxygenase: catA (D8W71_17920).
- 5-Fluoromuconolactone => 2-Maleylacetate. 5-Fluoromuconolactone + H2O <=> 2-Maleylacetate + Hydrofluoric acid (R08120, EC 3.1.1.45). Catalysed by carboxymethylenebutenolidase: D8W71_02310, D8W71_06410, D8W71_08995.
- 4-Fluorocatechol => 3-Fluoro-cis,cis-muconate. 4-Fluorocatechol + Oxygen <=> 3-Fluoro-cis,cis-muconate (R08115, EC 1.13.11.1). Catalysed by catechol 1,2-dioxygenase: catA.
- 4-Fluoromuconolactone => 2-Maleylacetate. 4-Fluoromuconolactone + H2O <=> 2-Maleylacetate + Hydrofluoric acid (R08121, EC 3.1.1.45). Catalysed by carboxymethylenebutenolidase: D8W71_02310, D8W71_06410, D8W71_08995.
- 3-Fluorobenzoate => 3-Fluorocyclohexadiene-cis,cis-1,2-diol-1-carboxylate. 3-Fluorobenzoate + NADH + Oxygen + H+ <=> 3-Fluorocyclohexadiene-cis,cis-1,2-diol-1-carboxylate + NAD+ (R08108, EC 1.14.12.10). Catalysed by benzoate/toluate 1,2-dioxygenase subunit alpha: benA; benzoate/toluate 1,2-dioxygenase subunit beta: benB.
- 3-Fluorobenzoate => 5-Fluorocyclohexadiene-cis,cis-1,2-diol-1-carboxylate. 3-Fluorobenzoate + NADH + H+ + Oxygen <=> 5-Fluorocyclohexadiene-cis,cis-1,2-diol-1-carboxylate + NAD+ (R08109, EC 1.14.12.10). Catalysed by benzoate/toluate 1,2-dioxygenase subunit alpha: benA; benzoate/toluate 1,2-dioxygenase subunit beta: benB.
- 4-Fluorobenzoate => 4-Fluorocyclohexadiene-cis,cis-1,2-diol-1-carboxylate. 4-Fluorobenzoate + NADH + H+ + Oxygen <=> 4-Fluorocyclohexadiene-cis,cis-1,2-diol-1-carboxylate + NAD+ (R08110, EC 1.14.12.10). Catalysed by benzoate/toluate 1,2-dioxygenase subunit alpha: benA; benzoate/toluate 1,2-dioxygenase subunit beta: benB.
